One subsystem of AGORA2 Stenotrophomonas maltophilia PML168, a genome-scale metabolic model of Stenotrophomonas maltophilia PML168, version 2.01: 26 reactions and 29 genes.

1. S-Adenosyl-L-methionine:zymosterol C-methyltransferase
   S-Adenosyl-L-methionine + zymosterol <-> S-Adenosyl-L-homocysteine + Fecosterol + proton  (cytosol)
   Genes: WP_019182433.1 or BN96_RS00210

2. S-Adenosyl-L-methionine: Cycloartenol Methyltransferase
   S-Adenosyl-L-methionine + Cycloartenol <-> 24-Methylenecycloartanol + S-Adenosyl-L-homocysteine + proton  (cytosol)
   Genes: BN96_RS00210 or WP_019182433.1

3. S-Adenosyl-L-methionine:cytochrome-c-L-lysine N6-methyltransferase
   Protein N6,N6-dimethyl-L-lysine + S-Adenosyl-L-methionine <-> Protein N6,N6,N6-trimethyl-L-lysine + S-Adenosyl-L-homocysteine  (cytosol)
   Genes: BN96_RS02255

4. S-Adenosyl-L-methionine:calmodulin-L-lysine N6-methyltransferase
   S-Adenosyl-L-methionine + Calmodulin L-lysine <-> S-Adenosyl-L-homocysteine + Calmodulin N6-methyl-L-lysine + proton  (cytosol)
   Genes: BN96_RS02255

5. S-adenosyl-L-methionine:16-methoxy-2,3-dihydro-3-hydroxytabersonine N-methyltransferase
   16-Methoxy-2,3-dihydro-3-hydroxytabersonine + S-Adenosyl-L-methionine <-> S-Adenosyl-L-homocysteine + Deacetoxyvindoline + proton  (cytosol)
   Genes: BN96_RS01985 or WP_019183275.1 or WP_019182771.1 or BN96_RS04535

6. S-Adenosyl-L-methionine:5,7,4-trihydroxyflavone 4-O-methyltransferase
   S-Adenosyl-L-methionine + Apigenin <-> Acacetin + S-Adenosyl-L-homocysteine + proton  (cytosol)
   Genes: WP_019184821.1 or WP_019184824.1 or WP_019182902.1 or BN96_RS02670

7. malonyl-CoA:4-coumaroyl-CoA malonyltransferase (cyclizing, reducing)
   4-coumaroyl-CoA(4-) + 4 proton + 3 Malonyl-CoA + Nicotinamide adenine dinucleotide phosphate - reduced <-> 3 Carbon dioxide + 4 Coenzyme A + Water + Isoliquiritigenin + Nicotinamide adenine dinucleotide phosphate  (cytosol)
   Genes: WP_026069771.1

8. Deoxylimonate A-ring-lactonohydrolase
   Deoxylimonate + Water <-> Deoxylimononic acid D-ring-lactone + proton  (cytosol)
   Genes: WP_019183770.1

9. hydroxycinnamoyl-CoA:anthocyanidin 3,5-diglucoside 5-O-glucoside-6-O-hydroxycinnamoyltransferase
   Caffeoyl-CoA + Pelargonidin 3,5-di-beta-D-glucoside <-> Coenzyme A + proton + Pelargonidin 3-glucoside 5-caffeoylglucoside  (cytosol)
   Genes: BN96_RS06430

10. hydroxycinnamoyl-CoA:anthocyanidin 3,5-diglucoside 5-O-glucoside-6-O-hydroxycinnamoyltransferase
   Caffeoyl-CoA + Delphinidin 3,5-diglucoside <-> Coenzyme A + Delphinidin 3-glucoside 5-caffoyl-glucoside + proton  (cytosol)
   Genes: BN96_RS06430

11. hydroxycinnamoyl-CoA:anthocyanidin 3,5-diglucoside 5-O-glucoside-6-O-hydroxycinnamoyltransferase
   4-coumaroyl-CoA(4-) + Pelargonidin 3,5-di-beta-D-glucoside <-> Pelargonidin 3-O-beta-D-glucoside 5-O-(6-coumaroyl-beta-D-glucoside) + Coenzyme A  (cytosol)
   Genes: BN96_RS06430

12. hydroxycinnamoyl-CoA:anthocyanidin 3,5-diglucoside 5-O-glucoside-6-O-hydroxycinnamoyltransferase
   4-coumaroyl-CoA(4-) + Delphinidin 3,5-diglucoside <-> Delphinidin 3-O-beta-D-glucoside 5-O-(6-coumaroyl-beta-D-glucoside) + Coenzyme A  (cytosol)
   Genes: BN96_RS06430

13. hydroxycinnamoyl-CoA:anthocyanidin 3,5-diglucoside 5-O-glucoside-6-O-hydroxycinnamoyltransferase
   Caffeoyl-CoA + Cyanin <-> Cyanidin 3-glucoside 5-caffeoylglucoside + Coenzyme A + proton  (cytosol)
   Genes: BN96_RS06430

14. hydroxycinnamoyl-CoA:anthocyanidin 3,5-diglucoside 5-O-glucoside-6-O-hydroxycinnamoyltransferase
   4-coumaroyl-CoA(4-) + Cyanin <-> Cyanidin 3-O-beta-D-glucoside 5-O-(6-coumaroyl-beta-D-glucoside) + Coenzyme A  (cytosol)
   Genes: BN96_RS06430

15. Kievitone-hydrate hydro-lyase
   Kievitone hydrate <-> Water + Kievitone  (cytosol)
   Genes: BN96_RS02845

16. liquiritigenin,NADPH:oxygen oxidoreductase (licodione-forming)
   7,4-Dihydroxyflavanone + proton + Nicotinamide adenine dinucleotide phosphate - reduced + O2 -> Water + Licodione + Nicotinamide adenine dinucleotide phosphate  (cytosol)
   Genes: WP_019184357.1 or BN96_RS10245

17. Malonyl-CoA:anthranilate N-malonyltransferase
   anthranilate + Malonyl-CoA <-> Coenzyme A + N-Malonylanthranilate  (cytosol)
   Genes: BN96_RS10400 or WP_019184386.1

18. (R)-mandelate:NAD+ 2-oxidoreductase
   Nicotinamide adenine dinucleotide + (R)-Mandelate <-> Benzoylformate + proton + Nicotinamide adenine dinucleotide - reduced  (cytosol)
   Genes: WP_019182660.1 or BN96_RS01375

19. Feruloyl-CoA:quinate O-(hydroxycinnamoyl)transferase
   Feruloyl-CoA + Quinate <-> Coenzyme A + proton + O-Feruloylquinate  (cytosol)
   Genes: BN96_RS05245

20. quercetin:oxygen 2,3-oxidoreductase (decyclizing)
   O2 + Quercetin <-> 2-Protocatechoylphloroglucinolcarboxylate + carbon monoxide  (cytosol)
   Genes: WP_019183306.1

21. (R)-(+)-Citronellal:NAD+ Oxidoreductase
   Water + Nicotinamide adenine dinucleotide + (R)-(+)-Citronellal <-> Citronellate + 2 proton + Nicotinamide adenine dinucleotide - reduced  (cytosol)
   Genes: WP_019182660.1 or BN96_RS01375

22. (S)-(-)-Citronellal:NAD+ Oxidoreductase
   Water + Nicotinamide adenine dinucleotide + (S)-3,7-Dimethyloct-6-enal <-> Citronellate + 2 proton + Nicotinamide adenine dinucleotide - reduced  (cytosol)
   Genes: BN96_RS01375 or WP_019182660.1

23. thiomorpholine-3-carboxylate:NADP+ 5,6-oxidoreductase
   Nicotinamide adenine dinucleotide phosphate + Thiomorpholine 3-carboxylate <-> 3,4-Dehydrothiomorpholine-3-carboxylate + proton + Nicotinamide adenine dinucleotide phosphate - reduced  (cytosol)
   Genes: WP_019185927.1

24. thiomorpholine-3-carboxylate:NAD+ 5,6-oxidoreductase
   Nicotinamide adenine dinucleotide + Thiomorpholine 3-carboxylate <-> 3,4-Dehydrothiomorpholine-3-carboxylate + proton + Nicotinamide adenine dinucleotide - reduced  (cytosol)
   Genes: WP_019185927.1

25. violaxanthin-neoxanthin isomerase (epoxide-opening)
   Violaxanthin <-> Neoxanthin  (cytosol)
   Genes: BN96_RS10780 or WP_019185772.1 or WP_019185829.1 or BN96_RS17940 or WP_019184918.1

26. violaxanthin-neoxanthin isomerase (epoxide-opening)
   9-cis-Neoxanthin <-> 9-cis-Violaxanthin  (cytosol)
   Genes: BN96_RS17940 or WP_019184918.1 or WP_019185829.1 or BN96_RS10780 or WP_019185772.1

Subsystem: Flavonoid, isoflavonoid, and polyphenol metabolism